One subsystem of GCF_039521305.1 (pascalaldo/bigg_models_data), a genome-scale metabolic model of an organism or community that the file does not name: 90 reactions and 86 genes.
The model file names no subsystems; reactions are grouped by the subsystem or pathway that their identifiers have in BiGG, VMH, KEGG or MetaCyc, so a group may be only a fragment of its pathway.

reaction | equation | compartment | EC | gene rule | PMID
Adenylate kinase | AMP + ATP ⇌ 2 ADP | cytosol | 2.7.4.3 | CLOINNGCF_039521305_21980 | -
Adentylate kinase (GTP) | AMP + GTP ⇌ ADP + GDP | cytosol | 2.7.4.10, 2.7.4.4 | CLOINNGCF_039521305_21980 | -
Adenylate cyclase | ATP → CAMP + Diphosphate | cytosol | 4.6.1.1 | CLOINNGCF_039521305_07150 or CLOINNGCF_039521305_09805 or CLOINNGCF_039521305_12515 | -
3',5'-cyclic-nucleotide phosphodiesterase | CAMP + H2O → AMP + H+ | cytosol | 3.1.4.17, 3.1.4.53 | CLOINNGCF_039521305_03625 or CLOINNGCF_039521305_08415 | -
ADPribose diphosphatase | ADPribose + H2O → AMP + 2 H+ + Alpha-D-Ribose 5-phosphate | cytosol | 3.6.1.13 | CLOINNGCF_039521305_06145 or CLOINNGCF_039521305_15815 or CLOINNGCF_039521305_19400 or CLOINNGCF_039521305_20725 | -
ATP amine hydrolysis (spontaneous) | ATP + H2O + H+ → ITP + Ammonium | cytosol | 3.5.4.17, 3.5.4.18 | none (spontaneous) | -
Adentylate kinase (ITP) | AMP + ITP ⇌ ADP + IDP | cytosol | - | CLOINNGCF_039521305_21980 | -
Nucleoside triphosphate pyrophosphorylase (itp) | H2O + ITP → H+ + IMP + Diphosphate | cytosol | 3.6.1.-, 3.6.1.8, 3.6.1.9 | CLOINNGCF_039521305_01565 | -
5'-nucleotidase (IMP) | H2O + IMP → Inosine + Phosphate | cytosol | 3.1.3.5, 3.1.3.99 | CLOINNGCF_039521305_10415 | -
Inosine hydrolase | H2O + Inosine → Hypoxanthine + D-Ribose | cytosol | 3.2.2.1, 3.2.2.2, 3.2.2.8 | CLOINNGCF_039521305_17205 | -
Hypoxanthine dehydrogenase | H2O + Hypoxanthine + NAD+ → H+ + NADH + Xanthine | cytosol | 1.17.1.4 | (CLOINNGCF_039521305_05995 and CLOINNGCF_039521305_06000) or (CLOINNGCF_039521305_05995 and CLOINNGCF_039521305_06000 and CLOINNGCF_039521305_06005) | -
Purine-nucleoside phosphorylase (Xanthosine) | Phosphate + Xanthosine ⇌ Alpha-D-Ribose 1-phosphate + Xanthine | cytosol | 2.4.2.-, 2.4.2.1 | CLOINNGCF_039521305_02900 or CLOINNGCF_039521305_15915 | -
Purine-nucleoside phosphorylase (Adenosine) | Adenosine + Phosphate ⇌ Adenine + Alpha-D-Ribose 1-phosphate | cytosol | 2.4.2.1 | CLOINNGCF_039521305_02900 or CLOINNGCF_039521305_15915 or CLOINNGCF_039521305_17025 | -
Adenine deaminase | Adenine + H2O + H+ → Hypoxanthine + Ammonium | cytosol | 3.5.4.2 | CLOINNGCF_039521305_07465 or CLOINNGCF_039521305_17460 | -
Hypoxanthine phosphoribosyltransferase (Hypoxanthine) | Hypoxanthine + 5-Phospho-alpha-D-ribose 1-diphosphate → IMP + Diphosphate | cytosol | 2.4.2.8 | CLOINNGCF_039521305_08880 | -
Purine-nucleoside phosphorylase (Inosine) | Inosine + Phosphate ⇌ Hypoxanthine + Alpha-D-Ribose 1-phosphate | cytosol | 2.4.2.1, 2.4.2.15 | CLOINNGCF_039521305_02900 or CLOINNGCF_039521305_15915 | -
Purine-nucleoside phosphorylase (Deoxyinosine) | Deoxyinosine + Phosphate ⇌ 2-Deoxy-D-ribose 1-phosphate + Hypoxanthine | cytosol | 2.4.2.1, 2.4.2.4 | CLOINNGCF_039521305_02900 or CLOINNGCF_039521305_15915 | -
Deoxyuridine phosphorylase | Deoxyuridine + Phosphate ⇌ 2-Deoxy-D-ribose 1-phosphate + Uracil | cytosol | 2.4.2.1, 2.4.2.2, 2.4.2.3, 2.4.2.4 | CLOINNGCF_039521305_10675 or CLOINNGCF_039521305_15915 | -
Purine-nucleoside phosphorylase (Deoxyadenosine) | Deoxyadenosine + Phosphate ⇌ 2-Deoxy-D-ribose 1-phosphate + Adenine | cytosol | 2.4.2.1 | CLOINNGCF_039521305_02900 or CLOINNGCF_039521305_15915 | -
Purine-nucleoside phosphorylase (Deoxyguanosine) | Deoxyguanosine + Phosphate ⇌ 2-Deoxy-D-ribose 1-phosphate + Guanine | cytosol | 2.4.2.1, 2.4.2.4 | CLOINNGCF_039521305_02900 or CLOINNGCF_039521305_15915 | -
Thymidine phosphorylase | Phosphate + Thymidine ⇌ 2-Deoxy-D-ribose 1-phosphate + Thymine | cytosol | 2.4.2.2, 2.4.2.4 | CLOINNGCF_039521305_10675 | -
Guanine deaminase | Guanine + H2O + H+ → Ammonium + Xanthine | cytosol | 3.5.4.3 | CLOINNGCF_039521305_18120 | -
Xanthine phosphoribosyltransferase | 5-Phospho-alpha-D-ribose 1-diphosphate + Xanthine → Diphosphate + Xanthosine 5'-phosphate | cytosol | 2.4.2.22, 2.4.2.8 | CLOINNGCF_039521305_02430 | -
Guanine phosphoribosyltransferase | Guanine + 5-Phospho-alpha-D-ribose 1-diphosphate → GMP + Diphosphate | cytosol | 2.4.2.22, 2.4.2.7, 2.4.2.8 | CLOINNGCF_039521305_08880 | -
Guanylate kinase (GMP:ATP) | ATP + GMP ⇌ ADP + GDP | cytosol | 2.7.4.8 | CLOINNGCF_039521305_01960 or CLOINNGCF_039521305_14490 | -
Purine-nucleoside phosphorylase (Guanosine) | Guanosine + Phosphate ⇌ Guanine + Alpha-D-Ribose 1-phosphate | cytosol | 2.4.2.1, 2.4.2.15 | CLOINNGCF_039521305_02900 or CLOINNGCF_039521305_15915 | -
Pyrimidine-nucleoside phosphorylase (uracil) | Phosphate + Uridine ⇌ Alpha-D-Ribose 1-phosphate + Uracil | cytosol | 2.4.2.2, 2.4.2.3 | CLOINNGCF_039521305_03870 or CLOINNGCF_039521305_10675 | -
Dihydrouracil dehydrogenase (NAD) | 5,6-dihydrouracil + NAD+ ⇌ H+ + NADH + Uracil | cytosol | 1.3.1.1 | - | -
Uracil phosphoribosyltransferase | 5-Phospho-alpha-D-ribose 1-diphosphate + Uracil → Diphosphate + UMP | cytosol | 2.4.2.9 | CLOINNGCF_039521305_05040 or CLOINNGCF_039521305_16185 | -
5'-nucleotidase (UMP) | H2O + UMP → Phosphate + Uridine | cytosol | 3.1.3.5 | CLOINNGCF_039521305_16105 | -
Uridine kinase  ATPUridine | ATP + Uridine → ADP + H+ + UMP | cytosol | 2.7.1.213, 2.7.1.48 | CLOINNGCF_039521305_01370 or CLOINNGCF_039521305_12620 | -
UMP kinase | ATP + UMP ⇌ ADP + UDP | cytosol | 2.7.4.14, 2.7.4.22, 2.7.4.4 | CLOINNGCF_039521305_10235 or CLOINNGCF_039521305_10885 | -
Uridine kinase (GTP:Uridine) | GTP + Uridine → GDP + H+ + UMP | cytosol | 2.7.1.48 | CLOINNGCF_039521305_01370 or CLOINNGCF_039521305_12620 | -
Adenine phosphoribosyltransferase | Adenine + 5-Phospho-alpha-D-ribose 1-diphosphate → AMP + Diphosphate | cytosol | 2.4.2.7, 2.4.2.8 | CLOINNGCF_039521305_19195 | -
Cytidine deaminase | Cytidine + H2O + H+ → Ammonium + Uridine | cytosol | 3.5.4.5 | CLOINNGCF_039521305_19750 | -
ATP:cytidine 5'-phosphotransferase | ATP + Cytidine → ADP + CMP + H+ | cytosol | 2.7.1.213, 2.7.1.48 | CLOINNGCF_039521305_01370 or CLOINNGCF_039521305_12620 | -
Cytidine kinase (GTP) | Cytidine + GTP → CMP + GDP + H+ | cytosol | 2.7.1.213, 2.7.1.48 | CLOINNGCF_039521305_01370 or CLOINNGCF_039521305_12620 | -
Cytidylate kinase (CMP) | ATP + CMP ⇌ ADP + CDP | cytosol | 2.7.4.14, 2.7.4.25 | CLOINNGCF_039521305_10235 | -
Nucleoside-diphosphate kinase (ATP:CDP) | ATP + CDP ⇌ ADP + CTP | cytosol | 2.7.4.6 | CLOINNGCF_039521305_09870 | -
Nucleoside triphosphate pyrophosphorylase (ctp) | CTP + H2O → CMP + H+ + Diphosphate | cytosol | 3.6.1.65, 3.6.1.8, 3.6.1.9 | CLOINNGCF_039521305_08405 | -
Ribonucleoside triphosphate reductase  CTP | CTP + Reduced thioredoxin → DCTP + H2O + Oxidized thioredoxin | cytosol | 1.17.4.2 | CLOINNGCF_039521305_07020 or CLOINNGCF_039521305_10775 or CLOINNGCF_039521305_13105 or CLOINNGCF_039521305_15555 | -
DCTP deaminase | DCTP + H2O + H+ → DUTP + Ammonium | cytosol | 3.5.4.13 | CLOINNGCF_039521305_16085 | -
DUTP diphosphatase | DUTP + H2O → DUMP + H+ + Diphosphate | cytosol | 3.6.1.-, 3.6.1.23, 3.6.1.9 | CLOINNGCF_039521305_11745 | -
5'-nucleotidase (dUMP) | DUMP + H2O → Deoxyuridine + Phosphate | cytosol | 3.1.3.5, 3.1.3.89 | CLOINNGCF_039521305_16105 | -
Deoxyuridine kinase (ATP:Deoxyuridine) | ATP + Deoxyuridine → ADP + DUMP + H+ | cytosol | 2.7.1.145, 2.7.1.21 | CLOINNGCF_039521305_05525 | -
Uridylate kinase (dUMP) | ATP + DUMP ⇌ ADP + DUDP | cytosol | 2.7.4.13, 2.7.4.4, 2.7.4.9 | CLOINNGCF_039521305_06120 or CLOINNGCF_039521305_07085 or CLOINNGCF_039521305_10235 or CLOINNGCF_039521305_10885 | -
Nucleoside-diphosphate kinase (ATP:dUDP) | ATP + DUDP ⇌ ADP + DUTP | cytosol | 2.7.4.6 | CLOINNGCF_039521305_09870 | -
Nucleoside-diphosphate kinase (ATP:dCDP) | ATP + DCDP ⇌ ADP + DCTP | cytosol | 2.7.4.6 | CLOINNGCF_039521305_09870 | -
Nucleoside triphosphate pyrophosphorylase (dctp) | DCTP + H2O → DCMP + H+ + Diphosphate | cytosol | 3.6.1.12, 3.6.1.65, 3.6.1.9 | CLOINNGCF_039521305_05400 or CLOINNGCF_039521305_08405 | -
Cytidylate kinase (dCMP) | ATP + DCMP ⇌ ADP + DCDP | cytosol | 2.7.4.13, 2.7.4.14, 2.7.4.25 | CLOINNGCF_039521305_10235 | -
Pyruvate kinase(4) | CDP + H+ + Phosphoenolpyruvate → CTP + Pyruvate | cytosol | 2.7.1.40 | CLOINNGCF_039521305_01730 | -
Ribonucleoside-diphosphate reductase (CDP) | CDP + Reduced thioredoxin → DCDP + H2O + Oxidized thioredoxin | cytosol | 1.17.4.1 | CLOINNGCF_039521305_00665 or CLOINNGCF_039521305_07845 or CLOINNGCF_039521305_10775 or CLOINNGCF_039521305_12995 or CLOINNGCF_039521305_15555 or CLOINNGCF_039521305_15565 or CLOINNGCF_039521305_19920 or (CLOINNGCF_039521305_00670 and CLOINNGCF_039521305_00675) | -
Deoxycytidine deaminase | Deoxycytidine + H2O + H+ → Deoxyuridine + Ammonium | cytosol | 3.5.4.5 | CLOINNGCF_039521305_16085 or CLOINNGCF_039521305_19750 | -
Deoxyguanylate kinase (dGMP:ATP) | ATP + DGMP ⇌ ADP + DGDP | cytosol | 2.7.4.12, 2.7.4.13, 2.7.4.8 | CLOINNGCF_039521305_01960 | -
Nucleoside-diphosphate kinase (ATP:dGDP) | ATP + DGDP ⇌ ADP + DGTP | cytosol | 2.7.4.6 | CLOINNGCF_039521305_09870 | -
Nucleoside triphosphate tripolyhydrolase | DGTP + H2O → Deoxyguanosine + Inorganic triphosphate | cytosol | 3.1.5.1 | CLOINNGCF_039521305_09365 or CLOINNGCF_039521305_15580 | -
Diguanylate cyclase | 2 GTP → Cyclic diguanosine monophosphate + 2 Diphosphate | cytosol | - | CLOINNGCF_039521305_02190 or CLOINNGCF_039521305_02195 or CLOINNGCF_039521305_04350 or CLOINNGCF_039521305_04815 or CLOINNGCF_039521305_05945 or CLOINNGCF_039521305_12790 or CLOINNGCF_039521305_13795 or CLOINNGCF_039521305_16220 or CLOINNGCF_039521305_17335 or CLOINNGCF_039521305_18310 or CLOINNGCF_039521305_19860 or CLOINNGCF_039521305_21540 or CLOINNGCF_039521305_21635 or CLOINNGCF_039521305_22250 | -
GTP amine hydrolysis (spontaneous) | GTP + H2O + H+ → Ammonium + XTP | cytosol | - | none (spontaneous) | -
Nucleoside triphosphate pyrophosphorylase (xtp) | H2O + XTP → H+ + Diphosphate + Xanthosine 5'-phosphate | cytosol | 3.6.1.-, 3.6.1.66 | CLOINNGCF_039521305_01565 | -
Guanylate cyclase | GTP → 3',5'-Cyclic GMP + Diphosphate | cytosol | 4.6.1.1, 4.6.1.2 | CLOINNGCF_039521305_02775 or CLOINNGCF_039521305_04815 or CLOINNGCF_039521305_12515 or CLOINNGCF_039521305_14625 or CLOINNGCF_039521305_18515 or CLOINNGCF_039521305_21635 | -
3',5'-cyclic-nucleotide phosphodiesterase | 3',5'-Cyclic GMP + H2O → GMP + H+ | cytosol | 3.1.4.17, 3.1.4.35 | CLOINNGCF_039521305_03620 or CLOINNGCF_039521305_03625 or CLOINNGCF_039521305_08415 or CLOINNGCF_039521305_21635 | -
Linear diguanylate phosphodiesterase | 5-Phosphoguanylyl(3->5)guanosine + H2O → 2 GMP + H+ | cytosol | - | CLOINNGCF_039521305_03625 | -
Nucleoside-diphosphate kinase (ATP:GDP) | ATP + GDP ⇌ ADP + GTP | cytosol | 2.7.4.6 | CLOINNGCF_039521305_09870 | -
Nucleoside-diphosphate kinase (ATP:UDP) | ATP + UDP ⇌ ADP + UTP | cytosol | 2.7.4.6 | CLOINNGCF_039521305_09870 | -
Nucleoside triphosphate pyrophosphorylase (utp) | H2O + UTP → H+ + Diphosphate + UMP | cytosol | 3.6.1.8, 3.6.1.9 | CLOINNGCF_039521305_02530 | -
Ribonucleoside triphosphate reductase  UTP | Reduced thioredoxin + UTP → DUTP + H2O + Oxidized thioredoxin | cytosol | 1.17.4.2 | CLOINNGCF_039521305_07020 or CLOINNGCF_039521305_10775 or CLOINNGCF_039521305_13105 or CLOINNGCF_039521305_15555 | -
Nicotinate-nucleotide adenylyltransferase | ATP + H+ + Nicotinate D-ribonucleotide ⇌ Deamino-NAD+ + Diphosphate | cytosol | 2.7.7.1, 2.7.7.18 | CLOINNGCF_039521305_11195 | -
5'-nucleotidase (AMP) | AMP + H2O → Adenosine + Phosphate | cytosol | 3.1.3.5 | CLOINNGCF_039521305_10415 | -
Adenosine kinase | Adenosine + ATP → ADP + AMP + H+ | cytosol | 2.7.1.20, 2.7.1.74 | CLOINNGCF_039521305_21980 | -
Nucleoside-triphosphatase (GTP) | GTP + H2O → GDP + H+ + Phosphate | cytosol | 3.6.1.15, 3.6.1.5, 3.6.5.1, 3.6.5.2, 3.6.5.3, 3.6.5.4, 3.6.5.5, 3.6.5.6 | CLOINNGCF_039521305_00300 or CLOINNGCF_039521305_07265 or CLOINNGCF_039521305_17990 or CLOINNGCF_039521305_19275 or CLOINNGCF_039521305_21835 or (CLOINNGCF_039521305_10815 and CLOINNGCF_039521305_21835 and CLOINNGCF_039521305_21840) | -
Nucleoside triphosphate tripolyhydrolase | GTP + H2O → Guanosine + Inorganic triphosphate | cytosol | - | CLOINNGCF_039521305_09365 | -
Pyruvate kinase(2) | H+ + Phosphoenolpyruvate + UDP → Pyruvate + UTP | cytosol | 2.7.1.40 | CLOINNGCF_039521305_01730 | -
Pyruvate kinase(3) | GDP + H+ + Phosphoenolpyruvate → GTP + Pyruvate | cytosol | 2.7.1.40 | CLOINNGCF_039521305_01730 | -
Ribonucleoside-diphosphate reductase (ADP) | ADP + Reduced thioredoxin → DADP + H2O + Oxidized thioredoxin | cytosol | 1.17.4.1 | CLOINNGCF_039521305_00665 or CLOINNGCF_039521305_07845 or CLOINNGCF_039521305_10775 or CLOINNGCF_039521305_12995 or CLOINNGCF_039521305_15555 or CLOINNGCF_039521305_15565 or CLOINNGCF_039521305_19920 or (CLOINNGCF_039521305_00670 and CLOINNGCF_039521305_00675) | -
Deoxyadenylate kinase | ATP + DAMP ⇌ ADP + DADP | cytosol | 2.7.4.11, 2.7.4.13, 2.7.4.3 | CLOINNGCF_039521305_21980 | -
Nucleoside-diphosphate kinase (ATP:dADP) | ATP + DADP ⇌ ADP + DATP | cytosol | 2.7.4.6 | CLOINNGCF_039521305_09870 | -
DATP amine hydrolysis (spontaneous) | DATP + H2O + H+ → DITP(4-) + Ammonium | cytosol | - | none (spontaneous) | -
Nucleoside triphosphate pyrophosphorylase (ditp) | DITP(4-) + H2O → DIMP C10H12N4O7P + H+ + Diphosphate | cytosol | 3.6.1.-, 3.6.1.66 | CLOINNGCF_039521305_01565 | -
5'-nucleotidase (dIMP) | DIMP C10H12N4O7P + H2O → Deoxyinosine + Phosphate | cytosol | - | - | -
Nucleoside triphosphate pyrophosphorylase (datp) | DATP + H2O → DAMP + H+ + Diphosphate | cytosol | 3.6.1.19, 3.6.1.9 | CLOINNGCF_039521305_05400 | -
Ribonucleoside-diphosphate reductase (GDP) | GDP + Reduced thioredoxin → DGDP + H2O + Oxidized thioredoxin | cytosol | 1.17.4.1 | CLOINNGCF_039521305_00665 or CLOINNGCF_039521305_07845 or CLOINNGCF_039521305_10775 or CLOINNGCF_039521305_12995 or CLOINNGCF_039521305_15555 or CLOINNGCF_039521305_15565 or CLOINNGCF_039521305_19920 or (CLOINNGCF_039521305_00670 and CLOINNGCF_039521305_00675) | -
Ribonucleoside-diphosphate reductase (UDP) | Reduced thioredoxin + UDP → DUDP + H2O + Oxidized thioredoxin | cytosol | 1.17.4.1 | CLOINNGCF_039521305_00665 or CLOINNGCF_039521305_07845 or CLOINNGCF_039521305_10775 or CLOINNGCF_039521305_12995 or CLOINNGCF_039521305_15555 or CLOINNGCF_039521305_15565 or CLOINNGCF_039521305_19920 or (CLOINNGCF_039521305_00670 and CLOINNGCF_039521305_00675) | -
Ribonucleoside triphosphate reductase  ATP | ATP + Reduced thioredoxin → DATP + H2O + Oxidized thioredoxin | cytosol | 1.17.4.2 | CLOINNGCF_039521305_07020 or CLOINNGCF_039521305_10775 or CLOINNGCF_039521305_13105 or CLOINNGCF_039521305_15555 | -
Ribonucleoside triphosphate reductase  GTP | GTP + Reduced thioredoxin → DGTP + H2O + Oxidized thioredoxin | cytosol | 1.17.4.2 | CLOINNGCF_039521305_07020 or CLOINNGCF_039521305_10775 or CLOINNGCF_039521305_13105 or CLOINNGCF_039521305_15555 | -
Xanthosine hydrolase | H2O + Xanthosine → D-Ribose + Xanthine | cytosol | 3.2.2.1 | CLOINNGCF_039521305_17205 | -
DTMP kinase | ATP + DTMP ⇌ ADP + DTDP | cytosol | 2.7.4.12, 2.7.4.13, 2.7.4.9 | CLOINNGCF_039521305_07085 | -
Nucleoside-diphosphate kinase (ATP:dTDP) | ATP + DTDP ⇌ ADP + DTTP | cytosol | 2.7.4.6 | CLOINNGCF_039521305_09870 | -
Nucleoside triphosphate pyrophosphorylase (dttp) | DTTP + H2O → DTMP + H+ + Diphosphate | cytosol | 3.6.1.19, 3.6.1.9 | CLOINNGCF_039521305_02530 or CLOINNGCF_039521305_05400 | -
5'-nucleotidase (dTMP) | DTMP + H2O → Phosphate + Thymidine | cytosol | 3.1.3.35, 3.1.3.5, 3.1.3.89 | CLOINNGCF_039521305_16105 | -
Thymidine kinase (ATP:thymidine) | ATP + Thymidine → ADP + DTMP + H+ | cytosol | 2.7.1.145, 2.7.1.21 | CLOINNGCF_039521305_05525 | -

Subsystem: Nucleotide Salvage Pathway